Fatty acid elongation in Carnobacterium maltaromaticum
Subsystem of Carnobacterium_maltaromaticum_A35_bc79_testmultiplegenomes (TheMEMOLab/SalmonMicrobialGenomeAtlas_SMGA), a genome-scale metabolic model of Carnobacterium maltaromaticum. It holds 6 reactions and 1 gene.
The model file names no subsystems; reactions are grouped by the subsystem or pathway that their identifiers have in BiGG, VMH, KEGG or MetaCyc, so a group may be only a fragment of its pathway.

reaction | equation | compartment | EC | gene rule | PMID
butanoyl CoA acetyl CoA C butanoyltransferase | Acetyl-CoA + Butanoyl-CoA <-> CoA + 3-Oxohexanoyl-CoA | cytosol | 2.3.1.16, 2.3.1.9 | Carnobacterium_maltaromaticum_A35_bc79__testmultiplegenomes.RAST.CDS.3756 or Carnobacterium_maltaromaticum_A35_bc79__testmultiplegenomes.RAST.CDS.3756 | -
Octanoyl CoA acetyl CoA C acyltransferase | Acetyl-CoA + Octanoyl-CoA (n-C8:0CoA) <-> CoA + 3-Oxodecanoyl-CoA | cytosol | 2.3.1.16 | Carnobacterium_maltaromaticum_A35_bc79__testmultiplegenomes.RAST.CDS.3756 or Carnobacterium_maltaromaticum_A35_bc79__testmultiplegenomes.RAST.CDS.3756 | -
myristoyl CoA acetylCoA C myristoyltransferase | Acetyl-CoA + Tetradecanoyl-CoA (n-C14:0CoA) <-> CoA + 3-Oxohexadecanoyl-CoA | cytosol | 2.3.1.155, 2.3.1.16 | Carnobacterium_maltaromaticum_A35_bc79__testmultiplegenomes.RAST.CDS.3756 | -
Decanoyl CoA acetyl CoA C acyltransferase | Acetyl-CoA + Decanoyl-CoA (n-C10:0CoA) <-> CoA + 3-Oxododecanoyl-CoA | cytosol | 2.3.1.16 | Carnobacterium_maltaromaticum_A35_bc79__testmultiplegenomes.RAST.CDS.3756 or Carnobacterium_maltaromaticum_A35_bc79__testmultiplegenomes.RAST.CDS.3756 | -
Hexanoyl CoA acetyl CoA C acyltransferase | Acetyl-CoA + Hexanoyl-CoA (n-C6:0CoA) <-> CoA + 3-Oxooctanoyl-CoA | cytosol | 2.3.1.16 | Carnobacterium_maltaromaticum_A35_bc79__testmultiplegenomes.RAST.CDS.3756 | -
Lauroyl CoA acetyl CoA C acyltransferase | Acetyl-CoA + Dodecanoyl-CoA (n-C12:0CoA) <-> CoA + 3-Oxotetradecanoyl-CoA | cytosol | 2.3.1.16 | Carnobacterium_maltaromaticum_A35_bc79__testmultiplegenomes.RAST.CDS.3756 or Carnobacterium_maltaromaticum_A35_bc79__testmultiplegenomes.RAST.CDS.3756 | -